Transport, Outer Membrane in an organism or community that the file does not name
Subsystem of bin.4.permissive (franciscozorrilla/metaGEM), a genome-scale metabolic model of an organism or community that the file does not name. It holds 17 reactions and 3 genes.
The model file names no subsystems; reactions are grouped by the subsystem or pathway that their identifiers have in BiGG, VMH, KEGG or MetaCyc, so a group may be only a fragment of its pathway.

1. 1,4-alpha-D-glucan transport via diffusion (extracellular to periplasm) irreversible, EC 2.4.1.161
   1,4-alpha-D-glucan [extracellular space] => 1,4-alpha-D-glucan [periplasm]

2. Butanol transport via diffusion (extracellular to periplasm)
   Butanol [extracellular space] <=> Butanol [periplasm]
   Genes: NODE_88_length_5592_cov_1_999819

3. Chloramphenicol transport via TolC system
   Chloramphenicol [periplasm] + H+ [periplasm] => H+ [cytosol] + Chloramphenicol [extracellular space]
   Genes: NODE_264_length_2937_cov_2_084663 or NODE_66_length_6367_cov_2_311153 or (NODE_264_length_2937_cov_2_084663 and NODE_66_length_6367_cov_2_311153)

4. Cromate transport via diffusion (extracellular to periplasm)
   Chromate [extracellular space] <=> Chromate [periplasm]
   Genes: NODE_88_length_5592_cov_1_999819

5. Doxorubicin transport via TolC system
   Doxorubicin [periplasm] + H+ [periplasm] => H+ [cytosol] + Doxorubicin [extracellular space]
   Genes: NODE_264_length_2937_cov_2_084663 or NODE_66_length_6367_cov_2_311153 or (NODE_264_length_2937_cov_2_084663 and NODE_66_length_6367_cov_2_311153)

6. Fe-enterobactin transport via ton system (extracellular)
   Fe-enterobactin [extracellular space] + H+ [periplasm] => H+ [cytosol] + Fe-enterobactin [periplasm]

7. Fusidic acid transport via TolC system
   Fusidic acid [periplasm] + H+ [periplasm] => H+ [cytosol] + Fusidic acid [extracellular space]
   Genes: NODE_264_length_2937_cov_2_084663 or NODE_66_length_6367_cov_2_311153 or (NODE_264_length_2937_cov_2_084663 and NODE_66_length_6367_cov_2_311153)

8. Guanine transport via diffusion (extracellular to periplasm)
   Guanine [extracellular space] <=> Guanine [periplasm]
   Genes: NODE_88_length_5592_cov_1_999819

9. L-cysteate transport via ABC system  (extracellular to periplasm)
   L-Cysteate [extracellular space] <=> L-Cysteate [periplasm]
   Genes: NODE_88_length_5592_cov_1_999819

10. Minocycline transport via TolC system
   H+ [periplasm] + Minocycline [periplasm] => H+ [cytosol] + Minocycline [extracellular space]
   Genes: NODE_264_length_2937_cov_2_084663 or NODE_66_length_6367_cov_2_311153 or (NODE_264_length_2937_cov_2_084663 and NODE_66_length_6367_cov_2_311153)

11. Protoheme transport irreversible out via diffusion (periplasm to extracellular)
   Protoheme [periplasm] => Protoheme [extracellular space]

12. Toluene  outer membrane porin transport
   Toluene [extracellular space] <=> Toluene [periplasm]
   Genes: NODE_88_length_5592_cov_1_999819

13. Tetracycline transport via TolC system
   H+ [periplasm] + Tetracycline [periplasm] => H+ [cytosol] + Tetracycline [extracellular space]
   Genes: NODE_264_length_2937_cov_2_084663 or NODE_66_length_6367_cov_2_311153 or (NODE_264_length_2937_cov_2_084663 and NODE_66_length_6367_cov_2_311153)

14. Novobiocin transport via diffusion (extracellular to periplasm)
   Novobiocin [extracellular space] <=> Novobiocin [periplasm]
   Genes: none (spontaneous)

15. Novobiocin transport via TolC system
   H+ [periplasm] + Novobiocin [periplasm] => H+ [cytosol] + Novobiocin [extracellular space]
   Genes: NODE_264_length_2937_cov_2_084663 or NODE_66_length_6367_cov_2_311153 or (NODE_264_length_2937_cov_2_084663 and NODE_66_length_6367_cov_2_311153)

16. Rifampin transport via diffusion (extracellular to periplasm)
   Rifampin [extracellular space] <=> Rifampin [periplasm]
   Genes: none (spontaneous)

17. Rifampin transport via TolC system
   H+ [periplasm] + Rifampin [periplasm] => H+ [cytosol] + Rifampin [extracellular space]
   Genes: NODE_264_length_2937_cov_2_084663 or NODE_66_length_6367_cov_2_311153 or (NODE_264_length_2937_cov_2_084663 and NODE_66_length_6367_cov_2_311153)